AGORA 1.03 Paenibacillus daejeonensis DSM 15491: Pentose and glucuronate interconversions
Organism: Paenibacillus daejeonensis DSM 15491
15 reactions and 30 genes.

1. 2,5-dioxopentanoate:NADP+ 5-oxidoreductase
   2,5-Dioxopentanoate + H2O + NADP+ <-> 2-Oxoglutarate + 2 H+ + NADPH  (cytosol)
   Genes: g.29647.CDS.3611

2. arabinose-5-phosphate isomerase, EC 5.3.1.13
   D-ribulose 5-phosphate(2-) <-> D-Arabinose 5-phosphate  (cytosol)
   Genes: g.29647.CDS.2465

3. L-arabinitol:NADP oxidoreductase
   L-arabinitol + NADP+ <-> L-arabinose + H+ + NADPH  (cytosol)
   Genes: g.29647.CDS.1330 or g.29647.CDS.4766 or g.29647.CDS.4298

4. L-arabinose isomerase, EC 5.3.1.4, 5.3.1.5
   L-arabinose <-> L-Ribulose  (cytosol)
   Genes: g.29647.CDS.4264 or (g.29647.CDS.2096 or g.29647.CDS.2141 or g.29647.CDS.3023)

5. altronate hydrolase, EC 4.2.1.7
   D-Altronate -> 2-Dehydro-3-deoxy-D-gluconate + H2O  (cytosol)
   Genes: g.29647.CDS.5041

6. 2-dehydro-3-deoxygluconokinase, EC 2.7.1.178, 2.7.1.45
   2-Dehydro-3-deoxy-D-gluconate + ATP -> 2-Dehydro-3-deoxy-D-gluconate 6-phosphate + ADP + H+  (cytosol)
   Genes: 1122917.3.peg.6198

7. D ribose aldose ketose isomerase
   D-ribose <-> D-ribulose  (cytosol)
   Genes: g.29647.CDS.4158

8. Mannonate oxidoreductase, EC 1.1.1.57
   D-Mannonate + NAD+ <-> D-Fructuronate + H+ + NADH  (cytosol)
   Genes: g.29647.CDS.5248

9. D-mannonate hydrolyase, EC 4.2.1.8
   D-Mannonate -> 2-Dehydro-3-deoxy-D-gluconate + H2O  (cytosol)
   Genes: g.29647.CDS.3692 or g.29647.CDS.5112

10. L-ribulose-5-phosphate 3-epimerase
   L-Ribulose 5-phosphate <-> L-Xylulose 5-phosphate  (cytosol)
   Genes: 1122917.3.peg.5641

11. L-ribulose-phosphate 4-epimerase, EC 5.1.3.4
   L-Ribulose 5-phosphate <-> D-xylulose 5-phosphate(2-)  (cytosol)
   Genes: g.29647.CDS.2610 or g.29647.CDS.1655

12. Rhamnulokinase
   ATP + L-xylulose <-> ADP + H+ + L-Xylulose 1-phosphate  (cytosol)
   Genes: g.29647.CDS.3221 or g.29647.CDS.60

13. tagaturonate reductase, EC 1.1.1.58
   D-Altronate + NAD+ <-> H+ + NADH + D-Tagaturonate  (cytosol)
   Genes: g.29647.CDS.5402

14. UDPglucoseNAD+ oxidoreductase
   H2O + 2 NAD+ + UDPglucose <-> 3 H+ + 2 NADH + UDP-D-glucuronate  (cytosol)
   Genes: g.29647.CDS.3293 or g.29647.CDS.2038 or g.29647.CDS.3696 or g.29647.CDS.1728 or g.29647.CDS.2271 or g.29647.CDS.1919 or g.29647.CDS.1378

15. xylose isomerase, EC 5.3.1.5
   aldehydo-D-xylose <-> D-xylulose  (cytosol)
   Genes: g.29647.CDS.1001 or g.29647.CDS.3647